AGORA2 Coprococcus nov ERR2230098: Nucleotide interconversion
Organism: Coprococcus nov ERR2230098
39 reactions and 37 genes.

- AMP + ATP <=> 2 ADP in the cytosol. Adenylate Kinase (EC 2.7.4.3), encoded by ERR2230098.contigs.RAST.CDS.1989.
- ATP => 3,5-cyclic AMP(1-) + Diphosphate in the cytosol. Adenylate Cyclase (EC 4.6.1.1), encoded by ERR2230098.contigs.RAST.CDS.1264 or ERR2230098.contigs.RAST.CDS.1264.
- L-aspartate + GTP + IMP => N6-(1,2-Dicarboxyethyl)-AMP + GDP + 2 H+ + phosphate in the cytosol. Adenylosuccinate Synthase (EC 6.3.4.4), encoded by ERR2230098.contigs.RAST.CDS.1910.
- H2O + adenosine 3,5-bismonophosphate(4-) => AMP + phosphate in the cytosol. 3, 5-Bisphosphate Nucleotidase (EC 3.1.3.7, 3.1.3.97), no gene assigned.
- ATP + Cytidine => ADP + CMP + H+ in the cytosol. ATPcytidine 5-Phosphotransferase (EC 2.7.1.213, 2.7.1.48), encoded by ERR2230098.contigs.RAST.CDS.3160.
- Cytidine + GTP => CMP + GDP + H+ in the cytosol. cytidine kinase (GTP) (EC 2.7.1.213, 2.7.1.48), encoded by ERR2230098.contigs.RAST.CDS.3160.
- Cytidine + ITP(3-) => CMP + H+ + IDP(3-) in the cytosol. ITPcytidine 5-phosphotransferase (EC 2.7.4.14), encoded by ERR2230098.contigs.RAST.CDS.2760 or ERR2230098.contigs.RAST.CDS.1031 or ERR2230098.contigs.RAST.CDS.1065 or ERR2230098.contigs.RAST.CDS.652 or ERR2230098.contigs.RAST.CDS.2147.
- ATP + CMP <=> ADP + CDP in the cytosol. Cytidylate Kinase (CMP) (EC 2.7.4.14, 2.7.4.25), encoded by ERR2230098.contigs.RAST.CDS.1065 or ERR2230098.contigs.RAST.CDS.652 or ERR2230098.contigs.RAST.CDS.1031 or ERR2230098.contigs.RAST.CDS.2760 or ERR2230098.contigs.RAST.CDS.2147.
- ATP + dCMP <=> ADP + dCDP in the cytosol. Cytidylate Kinase (dCMP) (EC 2.7.4.13, 2.7.4.14, 2.7.4.25), encoded by ERR2230098.contigs.RAST.CDS.2147 or ERR2230098.contigs.RAST.CDS.1065 or ERR2230098.contigs.RAST.CDS.652 or ERR2230098.contigs.RAST.CDS.1031 or ERR2230098.contigs.RAST.CDS.2760.
- ATP + dGMP <=> ADP + dGDP in the cytosol. Deoxyguanylate Kinase (dGMP:ATP) (EC 2.7.4.12, 2.7.4.13, 2.7.4.8), encoded by ERR2230098.contigs.RAST.CDS.1466 or ERR2230098.contigs.RAST.CDS.3548.
- Deoxyuridine + phosphate <=> 2-Deoxy-D-ribose 1-phosphate + uracil in the cytosol. Deoxyuridine Phosphorylase (EC 2.4.2.1, 2.4.2.2, 2.4.2.3, 2.4.2.4), encoded by ERR2230098.contigs.RAST.CDS.2534 or ERR2230098.contigs.RAST.CDS.2971.
- H2O + IMP + NAD+ => H+ + NADH + Xanthosine 5-phosphate in the cytosol. IMP Dehydrogenase (EC 1.1.1.205), encoded by ERR2230098.contigs.RAST.CDS.2187.
- ATP + L-glutamine + H2O + Xanthosine 5-phosphate => AMP + L-glutamate + GMP + 2 H+ + Diphosphate in the cytosol. GMP Synthase (EC 6.3.5.2), encoded by ERR2230098.contigs.RAST.CDS.2634 or ERR2230098.contigs.RAST.CDS.529.
- ATP + GMP <=> ADP + GDP in the cytosol. Guanylate Kinase (GMP:ATP) (EC 2.7.4.8), encoded by ERR2230098.contigs.RAST.CDS.1466 or ERR2230098.contigs.RAST.CDS.3548.
- dATP + GMP <=> dADP + GDP in the cytosol. guanylate kinase (GMPdATP) (EC 2.7.4.8), encoded by ERR2230098.contigs.RAST.CDS.1466 or ERR2230098.contigs.RAST.CDS.3548.
- ATP + dAMP(2-) <=> ADP + dADP in the cytosol. ATP:AMP Phosphotransferase Ec:2.7.4.11, encoded by ERR2230098.contigs.RAST.CDS.1989.
- GMP + H2O => Guanosine + phosphate in the cytosol. 5-Nucleotidase (GMP) (EC 3.1.3.5), encoded by ERR2230098.contigs.RAST.CDS.1744.
- H2O + Xanthosine 5-phosphate => phosphate + xanthosine in the cytosol. 5-Nucleotidase (XMP) (EC 3.1.3.5), encoded by ERR2230098.contigs.RAST.CDS.1744.
- phosphate + xanthosine <=> alpha-D-Ribose 1-phosphate + Xanthine in the cytosol. Purine-Nucleoside Phosphorylase (Xanthosine) (EC 2.4.2.-, 2.4.2.1), encoded by ERR2230098.contigs.RAST.CDS.2971 or ERR2230098.contigs.RAST.CDS.2534.
- Adenosine + phosphate <=> Adenine + alpha-D-Ribose 1-phosphate in the cytosol. Purine-Nucleoside Phosphorylase (Adenosine) (EC 2.4.2.1), encoded by ERR2230098.contigs.RAST.CDS.2534 or ERR2230098.contigs.RAST.CDS.2971.
- Adenine + H2O + H+ => Hypoxanthine + Ammonium in the cytosol. adenine deaminase (EC 3.5.4.2), encoded by ERR2230098.contigs.RAST.CDS.1830 or ERR2230098.contigs.RAST.CDS.1348.
- H2O + Hypoxanthine + NAD+ => H+ + NADH + Xanthine in the cytosol. hypoxanthine dehydrogenase (EC 1.17.1.4), encoded by (ERR2230098.contigs.RAST.CDS.1829 or ERR2230098.contigs.RAST.CDS.1820 or ERR2230098.contigs.RAST.CDS.500 or ERR2230098.contigs.RAST.CDS.3060) or (ERR2230098.contigs.RAST.CDS.3148 or ERR2230098.contigs.RAST.CDS.1819 or ERR2230098.contigs.RAST.CDS.1823 or ERR2230098.contigs.RAST.CDS.1822 or ERR2230098.contigs.RAST.CDS.498) or (ERR2230098.contigs.RAST.CDS.1822 or ERR2230098.contigs.RAST.CDS.3147 or ERR2230098.contigs.RAST.CDS.1818 or ERR2230098.contigs.RAST.CDS.499).
- ATP + GDP <=> ADP + GTP in the cytosol. Nucleoside-Diphosphate Kinase (ATP:GDP) (EC 2.7.4.6), no gene assigned.
- ATP + UDP <=> ADP + UTP in the cytosol. Nucleoside-Diphosphate Kinase (ATP:UDP) (EC 2.7.4.6), no gene assigned.
- ATP + Ammonium + UTP => ADP + CTP + 2 H+ + phosphate in the cytosol. CTP Synthase (NH3) (EC 6.3.4.2), encoded by ERR2230098.contigs.RAST.CDS.2438.
- CTP + Reduced thioredoxin => dCTP + H2O + Oxidized thioredoxin in the cytosol. ribonucleoside-triphosphate reductase (CTP) (EC 1.17.4.2), encoded by ERR2230098.contigs.RAST.CDS.1958 or ERR2230098.contigs.RAST.CDS.1959 or ERR2230098.contigs.RAST.CDS.35.
- Cytidine + UTP => CMP + H+ + UDP in the cytosol. UTPcytidine 5-phosphotransferase (EC 2.7.1.48), encoded by ERR2230098.contigs.RAST.CDS.3160.
- Reduced thioredoxin + UTP => dUTP + H2O + Oxidized thioredoxin in the cytosol. ribonucleoside-triphosphate reductase (UTP) (EC 1.17.4.2), encoded by ERR2230098.contigs.RAST.CDS.35 or ERR2230098.contigs.RAST.CDS.1959 or ERR2230098.contigs.RAST.CDS.1958.
- dAMP(2-) + H2O => 2-deoxyadenosine + phosphate in the cytosol. 5-Nucleotidase (dAMP) (EC 3.1.3.5, 3.1.3.89), encoded by ERR2230098.contigs.RAST.CDS.1744.
- AMP + H2O => Adenosine + phosphate in the cytosol. 5-Nucleotidase (AMP) (EC 3.1.3.5), encoded by ERR2230098.contigs.RAST.CDS.1744.
- dGMP + H2O => Deoxyguanosine + phosphate in the cytosol. 5-Nucleotidase (dGMP) (EC 3.1.3.5, 3.1.3.89), encoded by ERR2230098.contigs.RAST.CDS.1744.
- ATP + Reduced thioredoxin => dATP + H2O + Oxidized thioredoxin in the cytosol. ribonucleoside-triphosphate reductase (ATP) (EC 1.17.4.2), encoded by ERR2230098.contigs.RAST.CDS.35 or ERR2230098.contigs.RAST.CDS.1958 or ERR2230098.contigs.RAST.CDS.1959.
- GTP + Reduced thioredoxin => dGTP + H2O + Oxidized thioredoxin in the cytosol. ribonucleoside-triphosphate reductase (GTP) (EC 1.17.4.2), encoded by ERR2230098.contigs.RAST.CDS.1959 or ERR2230098.contigs.RAST.CDS.1958 or ERR2230098.contigs.RAST.CDS.35.
- dGTP + H2O => Deoxyguanosine + triphosphate(5-) in the cytosol. Nucleoside triphosphate tripolyhydrolase (EC 3.1.5.1), encoded by ERR2230098.contigs.RAST.CDS.3165.
- AMP + triphosphate(5-) <=> ADP + Diphosphate in the cytosol. adenylate kinase (Inorganic triphosphate) (EC 2.7.4.3), encoded by ERR2230098.contigs.RAST.CDS.1989.
- dUMP + 5,10-Methylenetetrahydrofolate => 7,8-Dihydrofolate + dTMP in the cytosol. Thymidylate Synthase (EC 2.1.1.45), encoded by ERR2230098.contigs.RAST.CDS.1862.
- ATP + dTMP => ADP + dTDP in the cytosol. DTMP Kinase (EC 2.7.4.12, 2.7.4.13, 2.7.4.9), no gene assigned.
- ATP + dTDP <=> ADP + dTTP in the cytosol. Nucleoside-Diphosphate Kinase (ATP:dTDP) (EC 2.7.4.6), no gene assigned.
- ATP + UMP <=> ADP + UDP in the cytosol. UMP Kinase (EC 2.7.4.14, 2.7.4.22, 2.7.4.4), no gene assigned.